Pathway: Carbon metabolism - Gemella sp. oral taxon 928
KEGG pathway got01200
Organism: Gemella sp. oral taxon 928 (Prokaryotes > Bacteria > Bacilli > Gemella)
Projected from a reference pathway through KEGG orthologs, so not all of it need apply to this organism.
Class: Pathway map

Carbon metabolism is the most basic aspect of life. This map presents an overall view of central carbon metabolism, where the number of carbons is shown for each compound denoted by a circle, excluding a cofactor (CoA, CoM, THF, or THMPT) that is replaced by an asterisk. The map contains carbon utilization pathways of glycolysis (map00010), pentose phosphate pathway (map00030), and citrate cycle (map00020), and six known carbon fixation pathways (map00710 and map00720) as well as some pathways of methane metabolism (map00680). The six carbon fixation pathways are: (1) reductive pentose phosphate cycle (Calvin cycle) in plants and cyanobacteria that perform oxygenic photosynthesis, (2) reductive citrate cycle in photosynthetic green sulfur bacteria and some chemolithoautotrophs, (3) 3-hydroxypropionate bi-cycle in photosynthetic green nonsulfur bacteria, two variants of 4-hydroxybutyrate pathways in Crenarchaeota called (4) hydroxypropionate-hydroxybutyrate cycle and (5) dicarboxylate-hydroxybutyrate cycle, and (6) reductive acetyl-CoA pathway in methanogenic bacteria.

Pentose phosphate pathway (Pentose phosphate cycle) (module M00004, complete in this genome):
(1) beta-D-Glucose 6-phosphate => D-Glucono-1,5-lactone 6-phosphate. beta-D-Glucose 6-phosphate + NADP+ <=> D-Glucono-1,5-lactone 6-phosphate + NADPH + H+ (R02736, EC 1.1.1.363, 1.1.1.49). Catalysed by glucose-6-phosphate 1-dehydrogenase: AXE85_01790. Alternatively: beta-D-Glucose 6-phosphate + NAD+ <=> D-Glucono-1,5-lactone 6-phosphate + NADH + H+ (R10907, EC 1.1.1.363). Catalysed by glucose-6-phosphate 1-dehydrogenase: AXE85_01790.
(2) D-Glucono-1,5-lactone 6-phosphate => 6-Phospho-D-gluconate. D-Glucono-1,5-lactone 6-phosphate + H2O <=> 6-Phospho-D-gluconate (R02035, EC 3.1.1.31). Catalysed by 6-phosphogluconolactonase: AXE85_01595.
(3) 6-Phospho-D-gluconate => D-Ribulose 5-phosphate. 6-Phospho-D-gluconate + NADP+ <=> D-Ribulose 5-phosphate + CO2 + NADPH + H+ (R01528, EC 1.1.1.44). Catalysed by 6-phosphogluconate dehydrogenase: AXE85_01785. Alternatively: 6-Phospho-D-gluconate + NAD+ <=> D-Ribulose 5-phosphate + CO2 + NADH + H+ (R10221, EC 1.1.1.343). Catalysed by 6-phosphogluconate dehydrogenase: AXE85_01785.
(4) D-Ribulose 5-phosphate <=> D-Xylulose 5-phosphate (R01529, EC 5.1.3.1). Catalysed by ribulose-phosphate 3-epimerase: AXE85_04310.
(5) From the product of step 3: D-Ribulose 5-phosphate <=> D-Ribose 5-phosphate. D-Ribose 5-phosphate <=> D-Ribulose 5-phosphate (R01056, EC 5.3.1.6). Catalysed by ribose 5-phosphate isomerase A: AXE85_01275.
(6) D-Ribose 5-phosphate + D-Xylulose 5-phosphate <=> Sedoheptulose 7-phosphate + D-Glyceraldehyde 3-phosphate. Sedoheptulose 7-phosphate + D-Glyceraldehyde 3-phosphate <=> D-Ribose 5-phosphate + D-Xylulose 5-phosphate (R01641, EC 2.2.1.1). Catalysed by transketolase: AXE85_05400.
(7) Sedoheptulose 7-phosphate + D-Glyceraldehyde 3-phosphate <=> D-Erythrose 4-phosphate + D-Fructose 6-phosphate (R08575, EC 2.2.1.2). Catalysed by transaldolase: AXE85_07355.
(8) D-Erythrose 4-phosphate + D-Xylulose 5-phosphate <=> D-Fructose 6-phosphate + D-Glyceraldehyde 3-phosphate. D-Fructose 6-phosphate + D-Glyceraldehyde 3-phosphate <=> D-Erythrose 4-phosphate + D-Xylulose 5-phosphate (R01067, EC 2.2.1.1). Catalysed by transketolase: AXE85_05400.
(9) D-Fructose 6-phosphate <=> alpha-D-Glucose 6-phosphate. alpha-D-Glucose 6-phosphate <=> D-Fructose 6-phosphate (R13199, EC 5.3.1.9). Catalysed by glucose-6-phosphate isomerase: AXE85_03160.
(10) alpha-D-Glucose 6-phosphate <=> beta-D-Glucose 6-phosphate (R02739, EC 5.3.1.9). Catalysed by glucose-6-phosphate isomerase: AXE85_03160.

Glycolysis, core module involving three-carbon compounds (module M00002, complete in this genome):
(1) Glycerone phosphate <=> D-Glyceraldehyde 3-phosphate. D-Glyceraldehyde 3-phosphate <=> Glycerone phosphate (R01015, EC 5.3.1.1). Catalysed by triosephosphate isomerase (TIM): AXE85_01820.
(2) D-Glyceraldehyde 3-phosphate <=> 3-Phospho-D-glyceroyl phosphate. D-Glyceraldehyde 3-phosphate + Orthophosphate + NAD+ <=> 3-Phospho-D-glyceroyl phosphate + NADH + H+ (R01061, EC 1.2.1.12). Catalysed by glyceraldehyde 3-phosphate dehydrogenase (phosphorylating): AXE85_00040, AXE85_01810.
(3) 3-Phospho-D-glyceroyl phosphate <=> 3-Phospho-D-glycerate. ATP + 3-Phospho-D-glycerate <=> ADP + 3-Phospho-D-glyceroyl phosphate (R01512, EC 2.7.2.3). Catalysed by phosphoglycerate kinase: AXE85_01815.
(4) 3-Phospho-D-glycerate <=> 2-Phospho-D-glycerate. 2-Phospho-D-glycerate <=> 3-Phospho-D-glycerate (R01518, EC 5.4.2.11). Catalysed by 2,3-bisphosphoglycerate-dependent phosphoglycerate mutase: gpmA (AXE85_04400).
(5) 2-Phospho-D-glycerate <=> Phosphoenolpyruvate. 2-Phospho-D-glycerate <=> Phosphoenolpyruvate + H2O (R00658, EC 4.2.1.11). Catalysed by enolase 1/2/3: eno (AXE85_01825).
(6) Phosphoenolpyruvate => Pyruvate. ATP + Pyruvate <=> ADP + Phosphoenolpyruvate (R00200, EC 2.7.1.40). Catalysed by pyruvate kinase: AXE85_01590, AXE85_07120.

Cysteine biosynthesis, serine => cysteine (module M00021, complete in this genome):
(1) L-Serine => O-Acetyl-L-serine. L-Serine + Acetyl-CoA <=> O-Acetyl-L-serine + CoA (R00586, EC 2.3.1.30). Catalysed by serine O-acetyltransferase: AXE85_08015.
(2) O-Acetyl-L-serine + Hydrogen sulfide => L-Cysteine. O-Acetyl-L-serine + Hydrogen sulfide <=> L-Cysteine + Acetate (R00897, EC 2.5.1.47). Catalysed by cysteine synthase: AXE85_08020.

Phosphate acetyltransferase-acetate kinase pathway, acetyl-CoA => acetate (module M00579, complete in this genome):
(1) Acetyl-CoA <=> Acetyl phosphate. Acetyl-CoA + Orthophosphate <=> CoA + Acetyl phosphate (R00230, EC 2.3.1.8). Catalysed by phosphate acetyltransferase: eutD (AXE85_07985).
(2) Acetyl phosphate <=> Acetate. ATP + Acetate <=> ADP + Acetyl phosphate (R00315, EC 2.7.2.1). Catalysed by acetate kinase: AXE85_04905.

Reductive pentose phosphate cycle (Calvin cycle) (module M00165, partly present):
(1) CO2 + D-Ribulose 1,5-bisphosphate => 3-Phospho-D-glycerate. Reaction R00024. No gene is listed for this step.
(2) 3-Phospho-D-glycerate <=> 3-Phospho-D-glyceroyl phosphate. Reaction R01512 (AXE85_01815), as in step 3 of module M00002.
(3) 3-Phospho-D-glyceroyl phosphate <=> D-Glyceraldehyde 3-phosphate. Reaction R01061 (AXE85_00040, AXE85_01810), as in step 2 of module M00002.
(4) D-Glyceraldehyde 3-phosphate <=> Glycerone phosphate. Reaction R01015 (AXE85_01820), as in step 1 of module M00002.
(5) D-Glyceraldehyde 3-phosphate + Glycerone phosphate <=> D-Fructose 1,6-bisphosphate. D-Fructose 1,6-bisphosphate <=> Glycerone phosphate + D-Glyceraldehyde 3-phosphate (R01068, EC 4.1.2.13). Catalysed by fructose-bisphosphate aldolase, class II: AXE85_06040.
(6) D-Fructose 1,6-bisphosphate => D-Fructose 6-phosphate. Reaction R00762. No gene is listed for this step.
(7) D-Fructose 6-phosphate + D-Glyceraldehyde 3-phosphate <=> D-Erythrose 4-phosphate + D-Xylulose 5-phosphate. Reaction R01067 (AXE85_05400), as in step 8 of module M00004.
(8) D-Erythrose 4-phosphate + Glycerone phosphate => Sedoheptulose 1,7-bisphosphate. Sedoheptulose 1,7-bisphosphate <=> Glycerone phosphate + D-Erythrose 4-phosphate (R01829, EC 4.1.2.13). Catalysed by fructose-bisphosphate aldolase, class II: AXE85_06040.
(9) From the product of step 7: D-Erythrose 4-phosphate + D-Fructose 6-phosphate <=> Sedoheptulose 7-phosphate + D-Glyceraldehyde 3-phosphate. Reaction R08575 (AXE85_07355), as in step 7 of module M00004.
(10) From the product of step 8: Sedoheptulose 1,7-bisphosphate => Sedoheptulose 7-phosphate. Reaction R01845. No gene is listed for this step.
(11) Sedoheptulose 7-phosphate + D-Glyceraldehyde 3-phosphate <=> D-Ribose 5-phosphate + D-Xylulose 5-phosphate. Reaction R01641 (AXE85_05400), as in step 6 of module M00004.
(12) D-Ribose 5-phosphate <=> D-Ribulose 5-phosphate. Reaction R01056 (AXE85_01275), as in step 5 of module M00004.
(13) From the product of step 11: D-Xylulose 5-phosphate <=> D-Ribulose 5-phosphate. Reaction R01529 (AXE85_04310), as in step 4 of module M00004.
(14) D-Ribulose 5-phosphate => D-Ribulose 1,5-bisphosphate. Reaction R01523. No gene is listed for this step.

C4-dicarboxylic acid cycle, NADP - malic enzyme type (module M00172, partly present):
(1) Phosphoenolpyruvate => Oxaloacetate. Orthophosphate + Oxaloacetate <=> H2O + Phosphoenolpyruvate + CO2 (R00345, EC 4.1.1.31). Catalysed by phosphoenolpyruvate carboxylase: AXE85_04975.
(2) Oxaloacetate <=> (S)-Malate. Reaction R00343. No gene is listed for this step.
(3) (S)-Malate <=> Pyruvate + CO2. Reaction R00216. No gene is listed for this step.
(4) Pyruvate => Phosphoenolpyruvate. ATP + Pyruvate + Orthophosphate <=> AMP + Phosphoenolpyruvate + Diphosphate (R00206, EC 2.7.9.1). Catalysed by pyruvate, orthophosphate dikinase: AXE85_06625.

Further reactions:
  Acetoacetyl-CoA <=> Acetyl-CoA. 2 Acetyl-CoA <=> CoA + Acetoacetyl-CoA (R00238, EC 2.3.1.9). Catalysed by acetyl-CoA C-acetyltransferase: AXE85_00165.
  Acetyl-CoA <=> Pyruvate. 2 Reduced ferredoxin + Acetyl-CoA + CO2 + 2 H+ <=> 2 Oxidized ferredoxin + Pyruvate + CoA (R01196, EC 1.2.7.11). Catalysed by 2-oxoglutarate/2-oxoacid ferredoxin oxidoreductase subunit alpha: AXE85_06250; 2-oxoglutarate/2-oxoacid ferredoxin oxidoreductase subunit beta: AXE85_06245.
  Succinyl-CoA <=> 2-Oxoglutarate. 2 Reduced ferredoxin + Succinyl-CoA + CO2 + 2 H+ <=> 2 Oxidized ferredoxin + 2-Oxoglutarate + CoA (R01197, EC 1.2.7.11, 1.2.7.3). Catalysed by 2-oxoglutarate/2-oxoacid ferredoxin oxidoreductase subunit alpha: AXE85_06250; 2-oxoglutarate/2-oxoacid ferredoxin oxidoreductase subunit beta: AXE85_06245.
  D-Fructose 6-phosphate => D-Fructose 1,6-bisphosphate. ATP + D-Fructose 6-phosphate <=> ADP + D-Fructose 1,6-bisphosphate (R00756, EC 2.7.1.11). Catalysed by 6-phosphofructokinase 1: AXE85_01585.
  Glycine => L-Serine. 5,10-Methylenetetrahydrofolate + Glycine + H2O <=> Tetrahydrofolate + L-Serine (R00945, EC 2.1.2.1). Catalysed by glycine hydroxymethyltransferase: glyA (AXE85_03320).
  Glycine => Ammonia. Glycine + Tetrahydrofolate + NAD+ <=> 5,10-Methylenetetrahydrofolate + Ammonia + CO2 + NADH + H+ (R01221, EC 1.4.1.27). Catalysed by dihydrolipoyl dehydrogenase: AXE85_04815, AXE85_07635.
  10-Formyltetrahydrofolate => 5,10-Methenyltetrahydrofolate. 5,10-Methenyltetrahydrofolate + H2O <=> 10-Formyltetrahydrofolate + H+ (R01655, EC 3.5.4.9). Catalysed by methylenetetrahydrofolate dehydrogenase (NADP+) / methenyltetrahydrofolate cyclohydrolase: AXE85_05250.
  5,10-Methenyltetrahydrofolate => 5,10-Methylenetetrahydrofolate. 5,10-Methylenetetrahydrofolate + NADP+ <=> 5,10-Methenyltetrahydrofolate + NADPH (R01220, EC 1.5.1.5). Catalysed by methylenetetrahydrofolate dehydrogenase (NADP+) / methenyltetrahydrofolate cyclohydrolase: AXE85_05250.
  Dihydrolipoylprotein => Lipoylprotein. Dihydrolipoylprotein + NAD+ <=> Lipoylprotein + NADH + H+ (R03815, EC 1.8.1.4). Catalysed by dihydrolipoyl dehydrogenase: AXE85_04815, AXE85_07635.
  D-Ribose 5-phosphate <=> 5-Phospho-alpha-D-ribose 1-diphosphate. ATP + D-Ribose 5-phosphate <=> AMP + 5-Phospho-alpha-D-ribose 1-diphosphate (R01049, EC 2.7.6.1). Catalysed by ribose-phosphate pyrophosphokinase: AXE85_03325.
  Pyruvate => Acetyl-CoA. Pyruvate + CoA + NAD+ <=> Acetyl-CoA + CO2 + NADH + H+ (R00209, EC 1.2.1.104). Catalysed by pyruvate dehydrogenase E1 component subunit alpha: AXE85_04800, AXE85_07650; pyruvate dehydrogenase E1 component subunit beta: AXE85_04805, AXE85_07645; dihydrolipoyl dehydrogenase: AXE85_04815, AXE85_07635; pyruvate dehydrogenase E2 component (dihydrolipoyllysine-residue acetyltransferase): AXE85_04810, AXE85_07640.
  2-Oxoglutarate => Succinyl-CoA. 2-Oxoglutarate + CoA + NAD+ <=> Succinyl-CoA + CO2 + NADH + H+ (R08549, EC 1.2.1.105). Catalysed by dihydrolipoyl dehydrogenase: AXE85_04815, AXE85_07635.
  alpha-D-Glucose 6-phosphate <=> beta-D-Fructose 6-phosphate (R02740, EC 5.3.1.9). Catalysed by glucose-6-phosphate isomerase: AXE85_03160.
  L-Serine => Ammonia + Pyruvate. L-Serine <=> Pyruvate + Ammonia (R00220, EC 4.3.1.17). Catalysed by L-serine dehydratase: AXE85_06195, AXE85_06200.

Modules complete in this genome:
  Cysteine biosynthesis, serine => cysteine (M00021)
  Glycolysis, core module involving three-carbon compounds (M00002)
  Pentose phosphate pathway (Pentose phosphate cycle) (M00004)
  PRPP biosynthesis, ribose-5P => PRPP (M00005)
  Pentose phosphate pathway, oxidative phase, glucose-6P => ribulose-5P (M00006)
  Pentose phosphate pathway, non-oxidative phase, fructose-6P => ribose-5P (M00007)
  Phosphate acetyltransferase-acetate kinase pathway, acetyl-CoA => acetate (M00579)
  Pyruvate oxidation, pyruvate => acetyl-CoA (M00307)
